A KEGG organism pathway
Organism: Pseudolysobacter antarcticus (Prokaryotes > Bacteria > other Gammaproteobacteria > Pseudolysobacter)
The steps and any description are KEGG's general ones. This genome's genes are matched to them by orthology.
Only part of this genome's gene assignments is listed here. (part 6 of 8)

[Further reactions]
- Phenylpyruvate <=> L-Phenylalanine. L-Phenylalanine + 2-Oxoglutarate <=> Phenylpyruvate + L-Glutamate (R00694, EC 2.6.1.1, 2.6.1.9). Catalysed by aspartate aminotransferase: ELE36_14815; histidinol-phosphate aminotransferase: ELE36_07310, ELE36_08205.
- 4-Aminobutanoate <=> Succinate semialdehyde. 4-Aminobutanoate + 2-Oxoglutarate <=> Succinate semialdehyde + L-Glutamate (R01648, EC 2.6.1.19). Catalysed by 4-aminobutyrate aminotransferase / (S)-3-amino-2-methylpropionate transaminase / 5-aminovalerate transaminase: ELE36_05640.
- Pectin <=> Pectate. Pectin + n H2O <=> n Methanol + Pectate (R02362, EC 3.1.1.11). Catalysed by pectinesterase: ELE36_02930.
- L-Arogenate <=> L-Phenylalanine. L-Arogenate <=> L-Phenylalanine + H2O + CO2 (R00691, EC 4.2.1.51). Catalysed by chorismate mutase / prephenate dehydratase: pheA.
- UDP-glucuronate <=> UDP-D-xylose. UDP-glucuronate <=> UDP-D-xylose + CO2 (R01384, EC 4.1.1.35). Catalysed by UDP-glucuronate decarboxylase: ELE36_19195.
- O-Acetyl-L-serine + Hydrogen sulfide <=> L-Cysteine. O-Acetyl-L-serine + Hydrogen sulfide <=> L-Cysteine + Acetate (R00897, EC 2.5.1.47). Catalysed by cysteine synthase: cysK (ELE36_06355).
- D-Glucose 1-phosphate <=> D-Glucose 6-phosphate (R08639, EC 5.4.2.2). Catalysed by phosphoglucomutase: ELE36_13440; phosphomannomutase / phosphoglucomutase: ELE36_01420.
- Hexadecanoic acid <=> Palmitoyl-CoA. ATP + Hexadecanoic acid + CoA <=> AMP + Palmitoyl-CoA + Diphosphate (R01280, EC 6.2.1.3). Catalysed by long-chain-fatty-acid---CoA ligase: ELE36_09165.
- Ubiquinone + NADH + H+ => Ubiquinol + NAD+. Ubiquinone + NADH + H+ + 4 H+ <=> Ubiquinol + NAD+ + 4 H+ (R11945, EC 7.1.1.2). Catalysed by NADH-quinone oxidoreductase subunit A: ELE36_13820; NADH-quinone oxidoreductase subunit B: ELE36_13815; NADH-quinone oxidoreductase subunit C: ELE36_13810; NADH-quinone oxidoreductase subunit D: ELE36_13805; NADH-quinone oxidoreductase subunit E: nuoE (ELE36_13800); NADH-quinone oxidoreductase subunit F: nuoF (ELE36_13795); NADH-quinone oxidoreductase subunit G: ELE36_13790; NADH-quinone oxidoreductase subunit H: nuoH (ELE36_13785); NADH-quinone oxidoreductase subunit I: nuoI (ELE36_13780); NADH-quinone oxidoreductase subunit J: ELE36_13775; NADH-quinone oxidoreductase subunit K: nuoK (ELE36_13770); NADH-quinone oxidoreductase subunit L: ELE36_13765; NADH-quinone oxidoreductase subunit M: ELE36_13760; NADH-quinone oxidoreductase subunit N: nuoN (ELE36_13755).
- D-Ribose 5-phosphate <=> 5-Phospho-alpha-D-ribose 1-diphosphate. ATP + D-Ribose 5-phosphate <=> AMP + 5-Phospho-alpha-D-ribose 1-diphosphate (R01049, EC 2.7.6.1). Catalysed by ribose-phosphate pyrophosphokinase: ELE36_15165.
- 2-Oxoadipate <=> Glutaryl-CoA. 2-Oxoadipate + CoA + NAD+ <=> Glutaryl-CoA + CO2 + NADH + H+ (R01933, EC 1.2.1.-). Catalysed by dihydrolipoyl dehydrogenase: lpdA; 2-oxoglutarate dehydrogenase E2 component (dihydrolipoamide succinyltransferase): odhB.
- Malonyl-[acyl-carrier protein] + Hexadecanoyl-[acp] <=> 3-Oxostearoyl-[acp]. Hexadecanoyl-[acp] + Malonyl-[acyl-carrier protein] <=> 3-Oxostearoyl-[acp] + Acyl-carrier protein + CO2 (R07762, EC 2.3.1.179, 2.3.1.41). Catalysed by 3-oxoacyl-[acyl-carrier-protein] synthase I: ELE36_19840; 3-oxoacyl-[acyl-carrier-protein] synthase II: fabF, ELE36_09150.
- 3-Oxostearoyl-[acp] <=> (3R)-3-Hydroxyoctadecanoyl-[acyl-carrier protein]. 3-Oxostearoyl-[acp] + NADPH + H+ <=> (3R)-3-Hydroxyoctadecanoyl-[acyl-carrier protein] + NADP+ (R07763, EC 1.1.1.100). Catalysed by 3-oxoacyl-[acyl-carrier protein] reductase: fabG, ELE36_12495.
- (3R)-3-Hydroxyoctadecanoyl-[acyl-carrier protein] <=> (2E)-Octadecenoyl-[acp]. (3R)-3-Hydroxyoctadecanoyl-[acyl-carrier protein] <=> (2E)-Octadecenoyl-[acp] + H2O (R07764, EC 2.3.1.-, 4.2.1.-). Catalysed by 3-hydroxyacyl-[acyl-carrier-protein] dehydratase: fabZ, ELE36_19930.
- (2E)-Octadecenoyl-[acp] <=> Octadecanoyl-[acyl-carrier protein]. (2E)-Octadecenoyl-[acp] + NADH + H+ <=> Octadecanoyl-[acyl-carrier protein] + NAD+ (R07765, EC 1.3.1.9). Catalysed by enoyl-[acyl-carrier protein] reductase I: ELE36_07760.
- Retinol <=> Retinal. Retinol + NAD+ <=> Retinal + NADH + H+ (R02124, EC 1.1.1.1). Catalysed by S-(hydroxymethyl)glutathione dehydrogenase / alcohol dehydrogenase: ELE36_15215.
- Acyl-carrier protein <=> Pantetheine 4'-phosphate. Acyl-carrier protein + H2O <=> Pantetheine 4'-phosphate + Apo-[acyl-carrier protein] (R01623, EC 3.1.4.14). Catalysed by acyl carrier protein phosphodiesterase: ELE36_19175.
- Pantetheine 4'-phosphate <=> Dephospho-CoA. Dephospho-CoA + H2O <=> Pantetheine 4'-phosphate + AMP (R03036, EC 3.6.1.9). Catalysed by nucleoside triphosphate diphosphatase: ELE36_15900.
- Acetoacetyl-CoA <=> Acetoacetate. Succinyl-CoA + Acetoacetate <=> Succinate + Acetoacetyl-CoA (R00410, EC 2.8.3.5). Catalysed by 3-oxoacid CoA-transferase: ELE36_05675.
- (S)-3-Hydroxybutanoyl-CoA <=> (R)-3-Hydroxybutanoyl-CoA (R03276, EC 5.1.2.3). Catalysed by 3-hydroxyacyl-CoA dehydrogenase / enoyl-CoA hydratase / 3-hydroxybutyryl-CoA epimerase: ELE36_09280.
- (R)-3-Hydroxybutanoyl-CoA <=> Poly-beta-hydroxybutyrate. n (R)-3-Hydroxybutanoyl-CoA <=> Poly-beta-hydroxybutyrate + n CoA (R04254, EC 2.3.1.304). Catalysed by poly[(R)-3-hydroxyalkanoate] polymerase subunit PhaC: ELE36_13700; poly[(R)-3-hydroxyalkanoate] polymerase subunit PhaE: phaE (ELE36_13705).
- Poly-beta-hydroxybutyrate <=> (R)-3-((R)-3-Hydroxybutanoyloxy)butanoate. Poly-beta-hydroxybutyrate + H2O <=> Poly[(R)-3-hydroxybutanoate]x + (R)-3-((R)-3-Hydroxybutanoyloxy)butanoate (R05118, EC 3.1.1.75). Catalysed by poly(3-hydroxybutyrate) depolymerase: phaZ (ELE36_11795).
- (R)-3-((R)-3-Hydroxybutanoyloxy)butanoate <=> (R)-3-Hydroxybutanoate. (R)-3-((R)-3-Hydroxybutanoyloxy)butanoate + H2O <=> 2 (R)-3-Hydroxybutanoate (R00048, EC 3.1.1.22). Catalysed by hydroxybutyrate-dimer hydrolase: ELE36_11710.
- 3-Oxopropanoate <=> beta-Alanine. L-Alanine + 3-Oxopropanoate <=> Pyruvate + beta-Alanine (R00907, EC 2.6.1.18). Catalysed by beta-alanine--pyruvate transaminase: ELE36_04675.
- 3-Oxopropanoate <=> beta-Alanine. beta-Alanine + 2-Oxoglutarate <=> 3-Oxopropanoate + L-Glutamate (R00908, EC 2.6.1.19). Catalysed by 4-aminobutyrate aminotransferase / (S)-3-amino-2-methylpropionate transaminase / 5-aminovalerate transaminase: ELE36_05640.
- Propanoyl-CoA <=> 2-Methylacetoacetyl-CoA. Propanoyl-CoA + Acetyl-CoA <=> CoA + 2-Methylacetoacetyl-CoA (R00927, EC 2.3.1.16). Catalysed by acetyl-CoA acyltransferase: ELE36_09860.
- Propanoyl-CoA <=> Enzyme N6-(S-propyldihydrolipoyl)lysine. Propanoyl-CoA + Enzyme N6-(dihydrolipoyl)lysine <=> CoA + Enzyme N6-(S-propyldihydrolipoyl)lysine (R10998, EC 2.3.1.168). Catalysed by 2-oxoisovalerate dehydrogenase E2 component (dihydrolipoyl transacylase): ELE36_16735.
- 2,5-Dichloro-4-oxohex-2-enedioate <=> 2,5-Dichloro-carboxymethylenebut-2-en-4-olide. 2,5-Dichloro-carboxymethylenebut-2-en-4-olide + H2O <=> 2,5-Dichloro-4-oxohex-2-enedioate (R06835, EC 3.1.1.45). Catalysed by carboxymethylenebutenolidase: ELE36_14105.
- L-Glutamate <=> L-Glutamine. L-Glutamine + H2O <=> L-Glutamate + Ammonia (R00256, EC 6.3.5.5). Catalysed by carbamoyl-phosphate synthase large subunit: carB; carbamoyl-phosphate synthase small subunit: carA.
- 2-Oxoglutaramate <=> 2-Oxoglutarate. 2-Oxoglutaramate + H2O <=> 2-Oxoglutarate + Ammonia (R00269, EC 3.5.1.3). Catalysed by omega-amidase: ELE36_08065.
- 2-Oxoglutarate <=> L-Glutamate. 2 L-Glutamate + NADP+ <=> L-Glutamine + 2-Oxoglutarate + NADPH + H+ (R00114, EC 1.4.1.13). Catalysed by glutamate synthase (NADPH) large chain: gltB; glutamate synthase (NADPH) small chain: ELE36_00705.
- L-Glutamate <=> (S)-1-Pyrroline-5-carboxylate. (S)-1-Pyrroline-5-carboxylate + NAD+ + 2 H2O <=> L-Glutamate + NADH + H+ (R00707, EC 1.2.1.88). Catalysed by RHH-type transcriptional regulator, proline utilization regulon repressor / proline dehydrogenase / delta 1-pyrroline-5-carboxylate dehydrogenase: putA.
- 2-Oxoglutarate <=> L-Glutamate. L-Glutamate + NAD+ + H2O <=> 2-Oxoglutarate + Ammonia + NADH + H+ (R00243, EC 1.4.1.2). Catalysed by glutamate dehydrogenase: ELE36_13650.
- (4R)-4-Hydroxy-2-oxoglutarate <=> L-erythro-4-Hydroxyglutamate. L-erythro-4-Hydroxyglutamate + 2-Oxoglutarate <=> (4R)-4-Hydroxy-2-oxoglutarate + L-Glutamate (R05052, EC 2.6.1.1). Catalysed by aspartate aminotransferase: ELE36_14815.
- L-erythro-4-Hydroxyglutamate <=> L-1-Pyrroline-3-hydroxy-5-carboxylate. L-1-Pyrroline-3-hydroxy-5-carboxylate + NAD+ + 2 H2O <=> L-erythro-4-Hydroxyglutamate + NADH + H+ (R04444, EC 1.2.1.88). Catalysed by RHH-type transcriptional regulator, proline utilization regulon repressor / proline dehydrogenase / delta 1-pyrroline-5-carboxylate dehydrogenase: putA.
- L-erythro-4-Hydroxyglutamate <=> L-1-Pyrroline-3-hydroxy-5-carboxylate. L-1-Pyrroline-3-hydroxy-5-carboxylate + NADP+ + 2 H2O <=> L-erythro-4-Hydroxyglutamate + NADPH + H+ (R04445, EC 1.2.1.88). Catalysed by RHH-type transcriptional regulator, proline utilization regulon repressor / proline dehydrogenase / delta 1-pyrroline-5-carboxylate dehydrogenase: putA.
- L-erythro-4-Hydroxyglutamate <=> L-4-Hydroxyglutamate semialdehyde. L-erythro-4-Hydroxyglutamate + NADH + H+ <=> L-4-Hydroxyglutamate semialdehyde + NAD+ + H2O (R05051, EC 1.2.1.88). Catalysed by RHH-type transcriptional regulator, proline utilization regulon repressor / proline dehydrogenase / delta 1-pyrroline-5-carboxylate dehydrogenase: putA.
- Glyoxylate <=> Glycolate. Glycolate + Acceptor <=> Glyoxylate + Reduced acceptor (R00476, EC 1.1.99.14). Catalysed by glycolate dehydrogenase iron-sulfur subunit: ELE36_02485.
- Glycine <=> L-2-Amino-3-oxobutanoic acid. Acetyl-CoA + Glycine <=> CoA + L-2-Amino-3-oxobutanoic acid (R00371, EC 2.3.1.29). Catalysed by glycine C-acetyltransferase: kbl (ELE36_05430).
- Glycine <=> L-Threonine. L-Threonine <=> Glycine + Acetaldehyde (R00751, EC 4.1.2.48). Catalysed by threonine aldolase: ELE36_07655.
- L-Threonine <=> L-2-Amino-3-oxobutanoic acid. L-Threonine + NAD+ <=> L-2-Amino-3-oxobutanoic acid + NADH + H+ (R01465, EC 1.1.1.103). Catalysed by threonine 3-dehydrogenase: ELE36_05440.
- L-Aspartate <=> D-Aspartate (R00491, EC 5.1.1.13). Catalysed by aspartate racemase: ELE36_12955, ELE36_19875.
- Acetate <=> Acetyl adenylate. ATP + Acetate <=> Diphosphate + Acetyl adenylate (R00316, EC 6.2.1.1). Catalysed by acetyl-CoA synthetase: acs.
- Acetyl adenylate <=> Acetyl-CoA. Acetyl adenylate + CoA <=> AMP + Acetyl-CoA (R00236, EC 6.2.1.1). Catalysed by acetyl-CoA synthetase: acs.
- Acetyl phosphate <=> Acetate. Acetyl phosphate + H2O <=> Acetate + Orthophosphate (R00317, EC 3.6.1.7). Catalysed by acylphosphatase: ELE36_15240.
- Pyruvate <=> L-Cysteine. L-Cysteine + H2O <=> Hydrogen sulfide + Pyruvate + Ammonia (R00782, EC 4.4.1.1). Catalysed by cystathionine gamma-lyase: ELE36_16645.
- L-Cystine <=> Thiocysteine. L-Cystine + H2O <=> Pyruvate + Ammonia + Thiocysteine (R02408, EC 4.4.1.1). Catalysed by cystathionine gamma-lyase: ELE36_16645.
- L-Cysteate <=> 3-Sulfopyruvate. L-Cysteate + 2-Oxoglutarate <=> 3-Sulfopyruvate + L-Glutamate (R02433, EC 2.6.1.1). Catalysed by aspartate aminotransferase: ELE36_14815.
- D-Alanine <=> D-Alanyl-D-alanine. ATP + 2 D-Alanine <=> ADP + Orthophosphate + D-Alanyl-D-alanine (R01150, EC 6.3.2.4). Catalysed by D-alanine-D-alanine ligase: ELE36_03780.
- Pyruvate <=> Mercaptopyruvate. Mercaptopyruvate + Thioredoxin <=> Hydrogen sulfide + Pyruvate + Thioredoxin disulfide (R03105, EC 2.8.1.2). Catalysed by thiosulfate/3-mercaptopyruvate sulfurtransferase: ELE36_11380, ELE36_12385.
- 3-Sulfinylpyruvate <=> 3-Sulfino-L-alanine. 3-Sulfino-L-alanine + 2-Oxoglutarate <=> 3-Sulfinylpyruvate + L-Glutamate (R02619, EC 2.6.1.1). Catalysed by aspartate aminotransferase: ELE36_14815.
- Mercaptopyruvate <=> L-Cysteine. L-Cysteine + 2-Oxoglutarate <=> Mercaptopyruvate + Glutamate (R00896, EC 2.6.1.1). Catalysed by aspartate aminotransferase: ELE36_14815.
- Phosphoenolpyruvate <=> Pyruvate. Nucleoside triphosphate + Pyruvate <=> NDP + Phosphoenolpyruvate (R02320, EC 2.7.1.40). Catalysed by pyruvate kinase: pyk.
- Oxaloacetate <=> L-Aspartate. L-Aspartate + H2O + Oxygen <=> Oxaloacetate + Ammonia + Hydrogen peroxide (R00357, EC 1.4.3.16). Catalysed by L-aspartate oxidase: ELE36_15525.
- 2-Oxoglutarate <=> Succinyl-CoA. 2-Oxoglutarate + CoA + NAD+ <=> Succinyl-CoA + CO2 + NADH + H+ (R08549, EC 1.2.1.105). Catalysed by 2-oxoglutarate dehydrogenase E1 component: ELE36_08910; dihydrolipoyl dehydrogenase: lpdA; 2-oxoglutarate dehydrogenase E2 component (dihydrolipoamide succinyltransferase): odhB.
- 5'-Methylthioadenosine <=> 5'-S-Methyl-5'-thioinosine. 5'-Methylthioadenosine + H2O <=> 5'-S-Methyl-5'-thioinosine + Ammonia (R09660, EC 3.5.4.31). Catalysed by 5-methylthioadenosine/S-adenosylhomocysteine deaminase: ELE36_12455.
- 5'-S-Methyl-5'-thioinosine <=> S-Methyl-5-thio-D-ribose 1-phosphate. 5'-S-Methyl-5'-thioinosine + Orthophosphate <=> Hypoxanthine + S-Methyl-5-thio-D-ribose 1-phosphate (R09668, EC 2.4.2.44). Catalysed by 5'-methylthioinosine phosphorylase: ELE36_09425.
- 2-Methylpropanoyl-CoA <=> 2-Methylprop-2-enoyl-CoA. 2-Methylpropanoyl-CoA + Acceptor <=> 2-Methylprop-2-enoyl-CoA + Reduced acceptor (R02661, EC 1.3.8.7). Catalysed by acyl-CoA dehydrogenase: ELE36_19575.
- 2-Methylprop-2-enoyl-CoA <=> (S)-3-Hydroxyisobutyryl-CoA. 2-Methylprop-2-enoyl-CoA + H2O <=> (S)-3-Hydroxyisobutyryl-CoA (R04224, EC 4.2.1.17). Catalysed by 3-hydroxyacyl-CoA dehydrogenase / enoyl-CoA hydratase / 3-hydroxybutyryl-CoA epimerase: ELE36_09280.
- (S)-3-Hydroxyisobutyrate <=> (S)-Methylmalonate semialdehyde. (S)-3-Hydroxyisobutyrate + NAD+ <=> (S)-Methylmalonate semialdehyde + NADH + H+ (R05066, EC 1.1.1.31). Catalysed by 3-hydroxyisobutyrate dehydrogenase: ELE36_01375.
- (S)-Methylmalonate semialdehyde <=> Propanoyl-CoA. (S)-Methylmalonate semialdehyde + CoA + NAD+ <=> Propanoyl-CoA + CO2 + NADH + H+ (R00935, EC 1.2.1.27). Catalysed by malonate-semialdehyde dehydrogenase (acetylating) / methylmalonate-semialdehyde dehydrogenase: ELE36_04670.
- (S)-Methylmalonate semialdehyde <=> L-3-Aminoisobutanoate. L-Alanine + (S)-Methylmalonate semialdehyde <=> Pyruvate + L-3-Aminoisobutanoate (R04187, EC 2.6.1.18). Catalysed by beta-alanine--pyruvate transaminase: ELE36_04675.
- (S)-Methylmalonate semialdehyde <=> L-3-Aminoisobutanoate. L-3-Aminoisobutanoate + 2-Oxoglutarate <=> (S)-Methylmalonate semialdehyde + L-Glutamate (R04188, EC 2.6.1.22). Catalysed by 4-aminobutyrate aminotransferase / (S)-3-amino-2-methylpropionate transaminase / 5-aminovalerate transaminase: ELE36_05640.
- 2-Methylpropanoyl-CoA <=> [Dihydrolipoyllysine-residue (2-methylpropanoyl)transferase] S-(2-methylpropanoyl)dihydrolipoyllysine. 2-Methylpropanoyl-CoA + Enzyme N6-(dihydrolipoyl)lysine <=> CoA + [Dihydrolipoyllysine-residue (2-methylpropanoyl)transferase] S-(2-methylpropanoyl)dihydrolipoyllysine (R02662, EC 2.3.1.168). Catalysed by 2-oxoisovalerate dehydrogenase E2 component (dihydrolipoyl transacylase): ELE36_16735.
- (9Z,12Z,15Z)-Octadecatrienoic acid <=> Phosphatidylcholine. Phosphatidylcholine + H2O <=> 1-Acyl-sn-glycero-3-phosphocholine + (9Z,12Z,15Z)-Octadecatrienoic acid (R07859, EC 3.1.1.4). Catalysed by phospholipase A1/A2: ELE36_10725.
- (9Z,12Z,15Z)-Octadecatrienoic acid <=> Phosphatidylcholine. Phosphatidylcholine + H2O <=> 2-Acyl-sn-glycero-3-phosphocholine + (9Z,12Z,15Z)-Octadecatrienoic acid (R07860, EC 3.1.1.32). Catalysed by phospholipase A1/A2: ELE36_10725.
- D-Phenylalanine <=> Phenylpyruvate. D-Phenylalanine + H2O + Quinone <=> Phenylpyruvate + Ammonia + Hydroquinone (R01374, EC 1.4.5.1). Catalysed by D-amino-acid dehydrogenase: ELE36_11645.
- Phenylpyruvate <=> 2-Hydroxyphenylacetate. Phenylpyruvate + Oxygen <=> 2-Hydroxyphenylacetate + CO2 (R01372, EC 1.13.11.27). Catalysed by 4-hydroxyphenylpyruvate dioxygenase: hppD.
- 2-Phenylacetamide <=> Phenylacetic acid. 2-Phenylacetamide + H2O <=> Phenylacetic acid + Ammonia (R02540, EC 3.5.1.4). Catalysed by amidase: ELE36_15455.
- 3-Fumarylpyruvate <=> Fumarate + Pyruvate. 3-Fumarylpyruvate + H2O <=> Fumarate + Pyruvate (R01085, EC 3.7.1.20). Catalysed by fumarylpyruvate hydrolase: ELE36_17220.
- L-Phenylalanine <=> 2-Phenylacetamide. L-Phenylalanine + Oxygen <=> 2-Phenylacetamide + CO2 (R00698, EC 1.11.1.21). Catalysed by catalase-peroxidase: katG (ELE36_10045).
- L-Phenylalanine <=> L-Tyrosine. Tetrahydrobiopterin + L-Phenylalanine + Oxygen <=> Dihydrobiopterin + L-Tyrosine + H2O (R01795, EC 1.14.16.1). Catalysed by phenylalanine-4-hydroxylase: ELE36_00245.
- Mandelonitrile <=> Prunasin. Prunasin + H2O <=> Mandelonitrile + D-Glucose (R02558, EC 3.2.1.21). Catalysed by beta-glucosidase: ELE36_04705, ELE36_10660.
- Prunasin <=> Amygdalin. Prunasin + D-Glucose <=> Amygdalin + H2O (R02985, EC 3.2.1.21). Catalysed by beta-glucosidase: ELE36_04705, ELE36_10660.
- Quercetin <=> Isoquercitrin. Isoquercitrin + H2O <=> Quercetin + beta-D-Glucose (R13065, EC 3.2.1.21). Catalysed by beta-glucosidase: ELE36_04705, ELE36_10660.
- 4-Coumaryl alcohol <=> p-Hydroxyphenyl lignin (R04007, EC 1.11.1.21). Catalysed by catalase-peroxidase: katG.
- Coniferyl alcohol <=> Guaiacyl lignin (R02596, EC 1.11.1.21). Catalysed by catalase-peroxidase: katG.
- Sinapyl alcohol <=> Syringyl lignin (R03919, EC 1.11.1.21). Catalysed by catalase-peroxidase: katG.
- Itaconate <=> Itaconyl-CoA. ATP + Itaconate + CoA <=> ADP + Orthophosphate + Itaconyl-CoA (R02404, EC 6.2.1.5). Catalysed by succinyl-CoA synthetase alpha subunit: sucD; succinyl-CoA synthetase beta subunit: ELE36_03905.
- 2-Aminomuconate <=> gamma-Oxalocrotonate. 2-Aminomuconate + H2O <=> gamma-Oxalocrotonate + Ammonia (R03887, EC 3.5.99.5). Catalysed by 2-aminomuconate deaminase: ELE36_12515.
- D-Fructose 6-phosphate <=> D-Fructose 1,6-bisphosphate. Diphosphate + D-Fructose 6-phosphate <=> Orthophosphate + D-Fructose 1,6-bisphosphate (R00764, EC 2.7.1.90). Catalysed by ATP-dependent phosphofructokinase / diphosphate-dependent phosphofructokinase: ELE36_01910.
- GTP <=> GMP. GTP + H2O <=> GMP + Diphosphate (R00426, EC 3.6.1.9). Catalysed by nucleoside triphosphate diphosphatase: ELE36_15900.
- GTP <=> Guanosine 3'-diphosphate 5'-triphosphate. ATP + GTP <=> AMP + Guanosine 3'-diphosphate 5'-triphosphate (R00429, EC 2.7.6.5). Catalysed by GTP pyrophosphokinase: ELE36_04090; GTP diphosphokinase / guanosine-3',5'-bis(diphosphate) 3'-diphosphatase: ELE36_02870.
- Guanosine 3'-diphosphate 5'-triphosphate <=> Guanosine 3',5'-bis(diphosphate). Guanosine 3'-diphosphate 5'-triphosphate + H2O <=> Guanosine 3',5'-bis(diphosphate) + Orthophosphate (R03409, EC 3.6.1.11, 3.6.1.40). Catalysed by exopolyphosphatase / guanosine-5'-triphosphate,3'-diphosphate pyrophosphatase: ELE36_11550.
- Guanosine 3',5'-bis(diphosphate) <=> GDP. Guanosine 3',5'-bis(diphosphate) + H2O <=> GDP + Diphosphate (R00336, EC 3.1.7.2). Catalysed by GTP diphosphokinase / guanosine-3',5'-bis(diphosphate) 3'-diphosphatase: ELE36_02870.
- GDP <=> GTP. GTP + Pyruvate <=> GDP + Phosphoenolpyruvate (R00430, EC 2.7.1.40). Catalysed by pyruvate kinase: pyk.
- GTP <=> 3',5'-Cyclic GMP. GTP <=> 3',5'-Cyclic GMP + Diphosphate (R00434, EC 4.6.1.1). Catalysed by adenylate cyclase: ELE36_09410, ELE36_13600.
- Guanine <=> GMP. GMP + Diphosphate <=> Guanine + 5-Phospho-alpha-D-ribose 1-diphosphate (R01229, EC 2.4.2.8). Catalysed by hypoxanthine phosphoribosyltransferase: ELE36_09420.
- Xanthine <=> Xanthosine 5'-phosphate. Xanthosine 5'-phosphate + Diphosphate <=> Xanthine + 5-Phospho-alpha-D-ribose 1-diphosphate (R02142, EC 2.4.2.8). Catalysed by hypoxanthine phosphoribosyltransferase: ELE36_09420.
- Xanthosine 5'-phosphate <=> Xanthosine. Xanthosine 5'-phosphate + H2O <=> Xanthosine + Orthophosphate (R02719, EC 3.1.3.5). Catalysed by 5'-nucleotidase: ELE36_13635; 5'/3'-nucleotidase: surE.
- dGTP <=> dGMP. dGTP + H2O <=> dGMP + Diphosphate (R01855, EC 3.6.1.-). Catalysed by XTP/dITP diphosphohydrolase: rdgB (ELE36_02815).
- Deoxyguanosine <=> dGMP. dGMP + H2O <=> Deoxyguanosine + Orthophosphate (R01968, EC 3.1.3.5). Catalysed by 5'-nucleotidase: ELE36_13635; 5'/3'-nucleotidase: surE.
- Dihydrofolate <=> Folate. Dihydrofolate + NAD+ <=> Folate + NADH + H+ (R02235, EC 1.5.1.3). Catalysed by dihydrofolate reductase: ELE36_05680.
- Folate <=> Tetrahydrofolate. Tetrahydrofolate + 2 NAD+ <=> Folate + 2 NADH + 2 H+ (R00937, EC 1.5.1.3). Catalysed by dihydrofolate reductase: ELE36_05680.
- Folinic acid <=> 5,10-Methenyltetrahydrofolate. ATP + Folinic acid + H+ <=> ADP + Orthophosphate + 5,10-Methenyltetrahydrofolate (R02301, EC 6.3.3.2). Catalysed by 5-formyltetrahydrofolate cyclo-ligase: ELE36_02695.
- Tetrahydrofolate <=> 10-Formyltetrahydrofolate. L-Methionyl-tRNA + 10-Formyltetrahydrofolate <=> Tetrahydrofolate + N-Formylmethionyl-tRNA (R03940, EC 2.1.2.9). Catalysed by methionyl-tRNA formyltransferase: ELE36_20025.
- Tetrahydrofolate <=> 5,10-Methenyltetrahydrofolate. 5'-Phosphoribosylglycinamide + 5,10-Methenyltetrahydrofolate + H2O <=> 5'-Phosphoribosyl-N-formylglycinamide + Tetrahydrofolate (R04326, EC 2.1.2.2). Catalysed by phosphoribosylglycinamide formyltransferase 1: ELE36_04280.
- Folate <=> Tetrahydrofolate. Tetrahydrofolate + 2 NADP+ <=> Folate + 2 NADPH + 2 H+ (R00940, EC 1.5.1.3). Catalysed by dihydrofolate reductase: ELE36_05680.
- Dihydrofolate <=> Folate. Dihydrofolate + NADP+ <=> Folate + NADPH + H+ (R02236, EC 1.5.1.3). Catalysed by dihydrofolate reductase: ELE36_05680.
- Thiosulfate <=> Sulfite. Thiosulfate + Cyanide ion <=> Sulfite + Thiocyanate (R01931, EC 2.8.1.1). Catalysed by thiosulfate/3-mercaptopyruvate sulfurtransferase: ELE36_11380, ELE36_12385.
- P1,P4-Bis(5'-adenosyl)tetraphosphate <=> ADP. P1,P4-Bis(5'-adenosyl)tetraphosphate + H2O <=> 2 ADP (R00125, EC 3.6.1.41). Catalysed by bis(5'-nucleosyl)-tetraphosphatase (symmetrical): ELE36_05685.
- AMP <=> Adenine. AMP + H2O <=> Adenine + D-Ribose 5-phosphate (R00182, EC 3.2.2.4). Catalysed by AMP nucleosidase: ELE36_01715; pyrimidine/purine-5'-nucleotide nucleosidase: ELE36_05305.
- AMP <=> Adenosine. ATP + Adenosine <=> ADP + AMP (R00185, EC 2.7.1.20). Catalysed by adenosine kinase: ELE36_02235.
- Adenosine <=> Adenine. Adenosine + Orthophosphate <=> Adenine + alpha-D-Ribose 1-phosphate (R01561, EC 2.4.2.1). Catalysed by purine-nucleoside/S-methyl-5'-thioadenosine phosphorylase / adenosine deaminase: pgeF.
- ATP <=> AMP. ATP + H2O <=> AMP + Diphosphate (R00087, EC 3.6.1.9). Catalysed by nucleoside triphosphate diphosphatase: ELE36_15900.
- ATP <=> 3',5'-Cyclic AMP. ATP <=> 3',5'-Cyclic AMP + Diphosphate (R00089, EC 4.6.1.1). Catalysed by adenylate cyclase: ELE36_09410, ELE36_13600.
- dATP <=> dADP. dATP + Pyruvate <=> dADP + Phosphoenolpyruvate (R01138, EC 2.7.1.40). Catalysed by pyruvate kinase: pyk.
- dADP <=> dAMP. ATP + dAMP <=> ADP + dADP (R01547, EC 2.7.4.3). Catalysed by adenylate kinase: ELE36_01915.
- dAMP <=> Deoxyadenosine. dAMP + H2O <=> Deoxyadenosine + Orthophosphate (R02088, EC 3.1.3.5). Catalysed by 5'-nucleotidase: ELE36_13635; 5'/3'-nucleotidase: surE.
- Sulfite <=> Sulfate. Sulfite + Quinone + H2O <=> Sulfate + Hydroquinone (R11487, EC 1.8.5.6). Catalysed by sulfite dehydrogenase (quinone) subunit SoeA: ELE36_18145.
- Methanethiol <=> Dimethyl sulfide. S-Adenosyl-L-methionine + Methanethiol <=> S-Adenosyl-L-homocysteine + Dimethyl sulfide (R11546, EC 2.1.1.334). Catalysed by methanethiol S-methyltransferase: ELE36_12935.
- L-Methionine <=> L-Methionine S-oxide. L-Methionine + Thioredoxin disulfide + H2O <=> L-Methionine S-oxide + Thioredoxin (R02025, EC 1.8.4.14). Catalysed by L-methionine (R)-S-oxide reductase: ELE36_18320.
- Cob(I)yrinate a,c diamide <=> Adenosyl cobyrinate a,c diamide. Cob(I)yrinate a,c diamide + ATP <=> Adenosyl cobyrinate a,c diamide + Triphosphate (R05220, EC 2.5.1.17). Catalysed by cob(I)alamin adenosyltransferase: ELE36_05740.
- Hypoxanthine <=> Adenine. Adenine + H2O <=> Hypoxanthine + Ammonia (R01244, EC 3.5.4.2). Catalysed by adenine deaminase: ELE36_08735.
- IMP <=> Hypoxanthine. IMP + Diphosphate <=> Hypoxanthine + 5-Phospho-alpha-D-ribose 1-diphosphate (R01132, EC 2.4.2.8). Catalysed by hypoxanthine phosphoribosyltransferase: ELE36_09420.
- Dimethylallyl diphosphate <=> tRNA containing 6-isopentenyladenosine. Dimethylallyl diphosphate + tRNA adenine <=> Diphosphate + tRNA containing 6-isopentenyladenosine (R01122, EC 2.5.1.75). Catalysed by tRNA dimethylallyltransferase: miaA (ELE36_05445).
- 3-Methyl-2-oxobutanoic acid <=> L-Valine. L-Valine + Pyruvate <=> 3-Methyl-2-oxobutanoic acid + L-Alanine (R01215, EC 2.6.1.66). Catalysed by alanine-synthesizing transaminase: ELE36_01745.
- 3-Methyl-2-oxobutanoic acid <=> L-Valine. L-Valine + H2O + NAD+ <=> 3-Methyl-2-oxobutanoic acid + Ammonia + NADH + H+ (R01434, EC 1.4.1.9). Catalysed by leucine dehydrogenase: ELE36_08955.
- 3-Methyl-2-oxobutanoic acid <=> [Dihydrolipoyllysine-residue (2-methylpropanoyl)transferase] S-(2-methylpropanoyl)dihydrolipoyllysine. 3-Methyl-2-oxobutanoic acid + Enzyme N6-(lipoyl)lysine <=> [Dihydrolipoyllysine-residue (2-methylpropanoyl)transferase] S-(2-methylpropanoyl)dihydrolipoyllysine + CO2 (R01701, EC 1.2.4.4). Catalysed by 2-oxoisovalerate dehydrogenase E1 component subunit alpha: pdhA; 2-oxoisovalerate dehydrogenase E1 component subunit beta: ELE36_16730; 2-oxoisovalerate dehydrogenase E1 component: ELE36_13610.
- 2-Oxobutanoate <=> 2-(alpha-Hydroxypropyl)thiamine diphosphate. 2-Oxobutanoate + Thiamin diphosphate <=> 2-(alpha-Hydroxypropyl)thiamine diphosphate + CO2 (R10996, EC 1.2.4.4). Catalysed by 2-oxoisovalerate dehydrogenase E1 component subunit alpha: pdhA; 2-oxoisovalerate dehydrogenase E1 component subunit beta: ELE36_16730; 2-oxoisovalerate dehydrogenase E1 component: ELE36_13610.
- 2-(alpha-Hydroxypropyl)thiamine diphosphate <=> Enzyme N6-(S-propyldihydrolipoyl)lysine. 2-(alpha-Hydroxypropyl)thiamine diphosphate + Enzyme N6-(lipoyl)lysine <=> Enzyme N6-(S-propyldihydrolipoyl)lysine + Thiamin diphosphate (R10997, EC 1.2.4.4). Catalysed by 2-oxoisovalerate dehydrogenase E1 component subunit alpha: pdhA; 2-oxoisovalerate dehydrogenase E1 component subunit beta: ELE36_16730; 2-oxoisovalerate dehydrogenase E1 component: ELE36_13610.
- (S)-3-Methyl-2-oxopentanoic acid <=> L-Isoleucine. L-Isoleucine + NAD+ + H2O <=> (S)-3-Methyl-2-oxopentanoic acid + Ammonia + NADH + H+ (R02196, EC 1.4.1.9). Catalysed by leucine dehydrogenase: ELE36_08955.
- (S)-3-Methyl-2-oxopentanoic acid <=> [Dihydrolipoyllysine-residue (2-methylpropanoyl)transferase] S-(2-methylbutanoyl)dihydrolipoyllysine. (S)-3-Methyl-2-oxopentanoic acid + Enzyme N6-(lipoyl)lysine <=> [Dihydrolipoyllysine-residue (2-methylpropanoyl)transferase] S-(2-methylbutanoyl)dihydrolipoyllysine + CO2 (R04225, EC 1.2.4.4). Catalysed by 2-oxoisovalerate dehydrogenase E1 component subunit alpha: pdhA; 2-oxoisovalerate dehydrogenase E1 component subunit beta: ELE36_16730; 2-oxoisovalerate dehydrogenase E1 component: ELE36_13610.
- (S)-2-Methylbutanoyl-CoA <=> [Dihydrolipoyllysine-residue (2-methylpropanoyl)transferase] S-(2-methylbutanoyl)dihydrolipoyllysine. (S)-2-Methylbutanoyl-CoA + Enzyme N6-(dihydrolipoyl)lysine <=> CoA + [Dihydrolipoyllysine-residue (2-methylpropanoyl)transferase] S-(2-methylbutanoyl)dihydrolipoyllysine (R03174, EC 2.3.1.168). Catalysed by 2-oxoisovalerate dehydrogenase E2 component (dihydrolipoyl transacylase): ELE36_16735.
- D-Fructose <=> D-Fructose 6-phosphate. ATP + D-Fructose <=> ADP + D-Fructose 6-phosphate (R00760, EC 2.7.1.4). Catalysed by fructokinase: ELE36_10600.
- D-Fructose 1-phosphate <=> Glycerone phosphate. D-Fructose 1-phosphate <=> Glycerone phosphate + D-Glyceraldehyde (R02568, EC 4.1.2.13). Catalysed by fructose-bisphosphate aldolase, class I: ELE36_17275.

The pathway described above: Metabolic pathways - Pseudolysobacter antarcticus
KEGG pathway xbc01100
